bin_041 (David-Lee86/min-com-choc): mitochondrial NADPH production (yeast)
Organism: an organism or community that the file does not name
5 reactions and 6 genes.

reaction | equation | compartment | EC | gene rule | PMID
ALDHDEHYDROG-RXN: aldehyde dehydrogenase (NAD+) | an aldehyde + NAD+ + H2O -> a carboxylate + NADH + 2 H+ | cytosol | - | (bin_041_contig219_1100_2593_+) or (bin_041_contig255_120_599_+) or (bin_041_contig776_273_605_-) | -
NAD-KIN-RXN: ATP:NAD+ 2'-phosphotransferase | NAD+ + ATP -> H+ + NADP+ + ADP | cytosol | - | - | -
NADH-KINASE-RXN: ATP:NADH 2'-phosphotransferase | NADH + ATP -> H+ + NADPH + ADP | cytosol | - | - | -
ALDEHYDE-DEHYDROGENASE-NADP+-RXN: NADP-acetaldehyde dehydrogenase | an aldehyde + NADP+ + H2O -> a carboxylate + NADPH + 2 H+ | cytosol | - | - | -
RXN0-5330: NADH dehydrogenase (ubiquinone) | a ubiquinone + NADH + H+ -> a ubiquinol + NAD+ | cytosol | - | (bin_041_contig1016_4051_4341_+) or (bin_041_contig1016_4346_4489_+) or (bin_041_contig1016_3764_4048_+) | -